Path2Models BMID000000140205: Caprolactam degradation
Organism: Shewanella sediminis (strain HAW-EB3)
3 reactions and 3 genes.
The model assigns no subsystems; reactions are grouped by the KEGG pathway of their KEGG reaction, so a group may be only a fragment of its pathway. Arrows are two-way because the pipeline did not curate directions.

1. (S)-3-hydroxyacyl-CoA:NAD+ oxidoreductase, EC 1.1.1.157, 1.1.1.35
   H(+) + NADH(2-) + 3-oxoadipyl-CoA(5-) <-> 3-hydroxyadipyl-CoA + NAD(+)  (intracellular)
   Genes: Ssed_0023 or Ssed_1629

2. (3S)-3-hydroxyacyl-CoA hydro-lyase, EC 4.2.1.17
   H2O + 2,3-didehydroadipoyl-CoA <-> 3-hydroxyadipyl-CoA  (intracellular)
   Genes: Ssed_0023 or Ssed_1629

3. 6-oxohexanoate:NADP oxidoreductase, EC 1.2.1.4, 1.2.1.63
   H2O + NADP(+) + 6-oxohexanoate <-> 2 H(+) + adipate(2-) + NADPH  (intracellular)
   Genes: Ssed_1760